A KEGG organism pathway
Organism: Nitratidesulfovibrio vulgaris DP4 (Prokaryotes > Bacteria > Thermodesulfobacteriota > Nitratidesulfovibrio)
Genes are placed on KEGG's reference pathway by orthology. The organism may not use every step.

Reaction sequence 1
(1) UMP <=> UDP. ATP + UMP <=> ADP + UDP (R00158, EC 2.7.4.22). Catalysed by uridylate kinase: Dvul_2111.
(2) UDP <=> UTP. ATP + UDP <=> ADP + UTP (R00156, EC 2.7.4.6). Catalysed by nucleoside-diphosphate kinase: Dvul_0925.
(3) UTP => CTP. ATP + UTP + Ammonia <=> ADP + Orthophosphate + CTP (R00571, EC 6.3.4.2). Catalysed by CTP synthase: Dvul_1511. Alternatively: ATP + UTP + L-Glutamine + H2O <=> ADP + Orthophosphate + CTP + L-Glutamate (R00573, EC 6.3.4.2). Catalysed by CTP synthase: Dvul_1511.
(4) CTP <=> CDP. ATP + CDP <=> ADP + CTP (R00570, EC 2.7.4.6). Catalysed by nucleoside-diphosphate kinase: Dvul_0925.

Reaction sequence 2
(1) L-Glutamine => Carbamoyl phosphate. 2 ATP + L-Glutamine + HCO3- + H2O <=> 2 ADP + Orthophosphate + L-Glutamate + Carbamoyl phosphate (R00575, EC 6.3.5.5). Catalysed by carbamoyl-phosphate synthase large subunit: Dvul_2806; carbamoyl-phosphate synthase small subunit: Dvul_0268.
(2) Carbamoyl phosphate => N-Carbamoyl-L-aspartate. Carbamoyl phosphate + L-Aspartate <=> Orthophosphate + N-Carbamoyl-L-aspartate (R01397, EC 2.1.3.2). Catalysed by aspartate carbamoyltransferase catalytic subunit: Dvul_0464.
(3) N-Carbamoyl-L-aspartate <=> (S)-Dihydroorotate. (S)-Dihydroorotate + H2O <=> N-Carbamoyl-L-aspartate (R01993, EC 3.5.2.3). Catalysed by dihydroorotase: Dvul_0463.
(4) (S)-Dihydroorotate <=> Orotate. (S)-Dihydroorotate + NAD+ <=> Orotate + H+ + NADH (R01869, EC 1.3.1.14). Catalysed by dihydroorotate dehydrogenase electron transfer subunit: Dvul_0073; dihydroorotate dehydrogenase (NAD+) catalytic subunit: Dvul_0072.
(5) Orotate + 5-Phospho-alpha-D-ribose 1-diphosphate <=> Orotidine 5'-phosphate. Orotidine 5'-phosphate + Diphosphate <=> Orotate + 5-Phospho-alpha-D-ribose 1-diphosphate (R01870, EC 2.4.2.10). Catalysed by orotate phosphoribosyltransferase: Dvul_0425.
(6) Orotidine 5'-phosphate => UMP. Orotidine 5'-phosphate <=> UMP + CO2 (R00965, EC 4.1.1.23). Catalysed by orotidine-5'-phosphate decarboxylase: Dvul_2083.

Reaction sequence 3
(1) UDP => dUDP. dUDP + Thioredoxin disulfide + H2O <=> Thioredoxin + UDP (R02018, EC 1.17.4.1). Catalysed by ribonucleoside-diphosphate reductase alpha chain: Dvul_0018.
(2) dUDP <=> dUTP. ATP + dUDP <=> ADP + dUTP (R02331, EC 2.7.4.6). Catalysed by nucleoside-diphosphate kinase: Dvul_0925.
(3) dUTP => dUMP. dUTP + H2O <=> dUMP + Diphosphate (R02100, EC 3.6.1.23). Catalysed by dUTP diphosphatase: Dvul_0913.
(4) dUMP => dTMP. 5,10-Methylenetetrahydrofolate + dUMP + NADPH + H+ <=> Tetrahydrofolate + dTMP + NADP+ (R06613, EC 2.1.1.148). Catalysed by thymidylate synthase (FAD): Dvul_0990.
(5) dTMP => dTDP. ATP + dTMP <=> ADP + dTDP (R02094, EC 2.7.4.9). Catalysed by dTMP kinase: Dvul_1092.
(6) dTDP <=> dTTP. ATP + dTDP <=> ADP + dTTP (R02093, EC 2.7.4.6). Catalysed by nucleoside-diphosphate kinase: Dvul_0925.

Reaction sequence 4
(1) ADP => dADP. dADP + Thioredoxin disulfide + H2O <=> Thioredoxin + ADP (R02017, EC 1.17.4.1). Catalysed by ribonucleoside-diphosphate reductase alpha chain: Dvul_0018.
(2) dADP => dATP. ATP + dADP <=> ADP + dATP (R01137, EC 2.7.4.6). Catalysed by nucleoside-diphosphate kinase: Dvul_0925.
(3) New starting compound: GDP => dGDP. dGDP + Thioredoxin disulfide + H2O <=> GDP + Thioredoxin (R02019, EC 1.17.4.1). Catalysed by ribonucleoside-diphosphate reductase alpha chain: Dvul_0018.
(4) dGDP => dGTP. ATP + dGDP <=> ADP + dGTP (R01857, EC 2.7.4.6). Catalysed by nucleoside-diphosphate kinase: Dvul_0925.
(5) New starting compound: CDP => dCDP. dCDP + Thioredoxin disulfide + H2O <=> Thioredoxin + CDP (R02024, EC 1.17.4.1). Catalysed by ribonucleoside-diphosphate reductase alpha chain: Dvul_0018.
(6) dCDP <=> dCTP. ATP + dCDP <=> ADP + dCTP (R02326, EC 2.7.4.6). Catalysed by nucleoside-diphosphate kinase: Dvul_0925.
(7) New starting compound: UDP => dUDP. Reaction R02018 (Dvul_0018), as in step 1 of reaction sequence 3.
(8) dUDP <=> dUTP. Reaction R02331 (Dvul_0925), as in step 2 of reaction sequence 3.

Further reactions
- 3-Oxopropanoate => 3-Hydroxypropanoate. 3-Hydroxypropanoate + NADP+ <=> 3-Oxopropanoate + NADPH + H+ (R09289, EC 1.1.1.-). Catalysed by 3-hydroxy acid dehydrogenase / malonic semialdehyde reductase: Dvul_1374.
- Uracil => UMP. UMP + Diphosphate <=> Uracil + 5-Phospho-alpha-D-ribose 1-diphosphate (R00966, EC 2.4.2.9). Catalysed by uracil phosphoribosyltransferase: Dvul_1968; pyrimidine operon attenuation protein / uracil phosphoribosyltransferase: Dvul_1686.
- UMP => Uridine. UMP + H2O <=> Uridine + Orthophosphate (R00963, EC 3.1.3.5). Catalysed by 5'/3'-nucleotidase: Dvul_1090.
- dUMP => dUDP. ATP + dUMP <=> ADP + dUDP (R02098, EC 2.7.4.9). Catalysed by dTMP kinase: Dvul_1092.
- dUMP => Deoxyuridine. dUMP + H2O <=> Deoxyuridine + Orthophosphate (R02102, EC 3.1.3.5). Catalysed by 5'/3'-nucleotidase: Dvul_1090.
- dTMP => Thymidine. dTMP + H2O <=> Thymidine + Orthophosphate (R01569, EC 3.1.3.5). Catalysed by 5'/3'-nucleotidase: Dvul_1090.
- dTTP => dTMP. dTTP + H2O <=> dTMP + Diphosphate (R11323, EC 3.6.1.9, 3.6.1.-). Catalysed by nucleoside triphosphate diphosphatase: Dvul_1871; nucleoside triphosphate pyrophosphatase: Dvul_2414.
- UTP => UMP. UTP + H2O <=> UMP + Diphosphate (R00662, EC 3.6.1.9, 3.6.1.-). Catalysed by nucleoside triphosphate diphosphatase: Dvul_1871; nucleoside triphosphate pyrophosphatase: Dvul_2414.
- UTP => dUTP. UTP + Formate <=> dUTP + CO2 + H2O (R11635, EC 1.1.98.6). Catalysed by ribonucleoside-triphosphate reductase (formate): Dvul_0421, Dvul_2681.
- CTP => CMP. CTP + H2O <=> CMP + Diphosphate (R00515, EC 3.6.1.9, 3.6.1.-). Catalysed by nucleoside triphosphate diphosphatase: Dvul_1871; nucleoside triphosphate pyrophosphatase: Dvul_2414.
- CMP => Cytidine. CMP + H2O <=> Cytidine + Orthophosphate (R00511, EC 3.1.3.5). Catalysed by 5'/3'-nucleotidase: Dvul_1090.
- CMP <=> CDP. ATP + CMP <=> ADP + CDP (R00512, EC 2.7.4.25). Catalysed by CMP/dCMP kinase: Dvul_1965.
- dCMP => dUMP. dCMP + H2O <=> dUMP + Ammonia (R01663, EC 3.5.4.12). Catalysed by dCMP deaminase: Dvul_1855.
- dCMP => Deoxycytidine. dCMP + H2O <=> Deoxycytidine + Orthophosphate (R01664, EC 3.1.3.5). Catalysed by 5'/3'-nucleotidase: Dvul_1090.
- dCMP <=> dCDP. ATP + dCMP <=> ADP + dCDP (R01665, EC 2.7.4.25). Catalysed by CMP/dCMP kinase: Dvul_1965.
- 2'-Deoxy-5-hydroxymethylcytidine-5'-diphosphate => 2'-Deoxy-5-hydroxymethylcytidine-5'-triphosphate. 2'-Deoxy-5-hydroxymethylcytidine-5'-diphosphate + ATP <=> 2'-Deoxy-5-hydroxymethylcytidine-5'-triphosphate + ADP (R00139, EC 2.7.4.6). Catalysed by nucleoside-diphosphate kinase: Dvul_0925.
- CTP => dCTP. CTP + Formate <=> dCTP + CO2 + H2O (R11636, EC 1.1.98.6). Catalysed by ribonucleoside-triphosphate reductase (formate): Dvul_0421, Dvul_2681.
- 2',3'-Cyclic UMP => 3'-UMP. 2',3'-Cyclic UMP + H2O <=> 3'-UMP (R03538, EC 3.1.4.16). Catalysed by 2',3'-cyclic-nucleotide 2'-phosphodiesterase: Dvul_2034.
- 3'-UMP => Uridine. 3'-UMP + H2O <=> Uridine + Orthophosphate (R01877, EC 3.1.3.6). Catalysed by 5'/3'-nucleotidase: Dvul_1090.
- 2',3'-Cyclic CMP => 3'-CMP. 2',3'-Cyclic CMP + H2O <=> 3'-CMP (R03929, EC 3.1.4.16). Catalysed by 2',3'-cyclic-nucleotide 2'-phosphodiesterase: Dvul_2034.
- 3'-CMP => Cytidine. 3'-CMP + H2O <=> Cytidine + Orthophosphate (R02370, EC 3.1.3.6). Catalysed by 5'/3'-nucleotidase: Dvul_1090.

This pathway is Pyrimidine metabolism - Nitratidesulfovibrio vulgaris DP4.
KEGG pathway dvl00240
Class: Metabolism > Nucleotide metabolism

Modules complete in this genome
- Pyrimidine ribonucleotide biosynthesis, UMP => UDP/UTP,CDP/CTP (M00052)
